One subsystem of AGORA2 Streptococcus mutans 1SM1, a genome-scale metabolic model of Streptococcus mutans 1SM1, version 2.01: 15 reactions and 16 genes.

1. dCMP deaminase irreversible
   dCMP + H2O + H+ -> dUMP + Ammonium  (cytosol)
   Genes: SMU21_RS05510

2. 5-Nucleotidase (dUMP), EC 3.1.3.5, 3.1.3.89
   dUMP + H2O -> Deoxyuridine + phosphate  (cytosol)
   Genes: SMU21_RS04705

3. dCTP aminohydrolase (dUMP-forming)
   dCTP + 2 H2O -> dUMP + Ammonium + Diphosphate  (cytosol)
   Genes: WP_002264513.1 or SMU21_RS01170

4. NAD dependent dihydoorotic acid dehydrogenase
   (S)-dihydroorotate + NAD+ -> H+ + NADH + Orotate  (cytosol)
   Genes: 857151.3.650_10.peg or 857151.3.651_11.peg

5. DUTP Diphosphatase, EC 3.6.1.-, 3.6.1.23, 3.6.1.9
   dUTP + H2O -> dUMP + H+ + Diphosphate  (cytosol)
   Genes: (WP_002270350.1 or SMU21_RS07795) or (SMU21_RS07030 or WP_002270787.1)

6. 5-Nucleotidase (UMP), EC 3.1.3.5
   H2O + UMP -> phosphate + Uridine  (cytosol)
   Genes: SMU21_RS04705

7. Pyrimidine-Nucleoside Phosphorylase (Uracil), EC 2.4.2.2, 2.4.2.3
   phosphate + Uridine <-> alpha-D-Ribose 1-phosphate + uracil  (cytosol)
   Genes: (SMU21_RS01160 or WP_002272180.1) or SMU21_RS07260

8. pyrimidine nucleoside phosphorylase cytosine, EC 2.4.2.2
   cytosine + alpha-D-Ribose 1-phosphate <-> Cytidine + phosphate  (cytosol)
   Genes: WP_002272180.1 or SMU21_RS01160

9. Cytidine Deaminase, EC 3.5.4.5
   Cytidine + H2O + H+ -> Ammonium + Uridine  (cytosol)
   Genes: (SMU21_RS01170 or WP_002264513.1) or SMU21_RS08330

10. 5-Nucleotidase (dCMP), EC 3.1.3.5, 3.1.3.89
   dCMP + H2O -> Deoxycytidine + phosphate  (cytosol)
   Genes: SMU21_RS04705

11. Deoxycytidine Deaminase, EC 3.5.4.5
   Deoxycytidine + H2O + H+ -> Deoxyuridine + Ammonium  (cytosol)
   Genes: (SMU21_RS01170 or WP_002264513.1) or SMU21_RS08330

12. 5-Nucleotidase (CMP), EC 3.1.3.5, 3.1.3.91
   CMP + H2O -> Cytidine + phosphate  (cytosol)
   Genes: SMU21_RS04705

13. 5-Nucleotidase (dTMP), EC 3.1.3.35, 3.1.3.5, 3.1.3.89
   dTMP + H2O -> phosphate + Thymidine  (cytosol)
   Genes: SMU21_RS04705

14. 5, 6-Dihydrouracil:NAD+ Oxidoreductase, EC 1.3.1.1
   5,6-dihydrouracil + NAD+ -> H+ + NADH + uracil  (cytosol)
   Genes: WP_002271968.1 or SMU21_RS03285

15. 5, 6-Dihydrothymine:NAD+ Oxidoreductase, EC 1.3.1.1
   H+ + NADH + Thymine -> 5,6-dihydrothymine + NAD+  (cytosol)
   Genes: SMU21_RS03285 or WP_002271968.1

Subsystem: Pyrimidine catabolism